Carbon fixation pathways in prokaryotes - Streptococcus pyogenes Alab49 (serotype M53)
KEGG pathway stz00720
Organism: Streptococcus pyogenes Alab49 (serotype M53) (Prokaryotes > Bacteria > Bacilli > Streptococcus)
Genes are placed on KEGG's reference pathway by orthology. The organism may not use every step.
Class: Metabolism > Energy metabolism

[Phosphate acetyltransferase-acetate kinase pathway, acetyl-CoA => acetate (module M00579, complete in this genome)]
Step 1: Acetyl-CoA <=> Acetyl phosphate. Acetyl-CoA + Orthophosphate <=> CoA + Acetyl phosphate (R00230, EC 2.3.1.8). Catalysed by phosphate acetyltransferase: pta (SPYALAB49_000849).
Step 2: Acetyl phosphate <=> Acetate. ATP + Acetate <=> ADP + Acetyl phosphate (R00315, EC 2.7.2.1). Catalysed by acetate kinase: ackA (SPYALAB49_000135).

[Further reactions]
Acetyl-CoA => Malonyl-CoA. ATP + Acetyl-CoA + HCO3- <=> ADP + Orthophosphate + Malonyl-CoA (R00742, EC 6.4.1.2). Catalysed by acetyl-CoA carboxylase, biotin carboxylase subunit: accC (SPYALAB49_001479); acetyl-CoA carboxylase carboxyl transferase subunit alpha: accA (SPYALAB49_001477); acetyl-CoA carboxylase carboxyl transferase subunit beta: accD (SPYALAB49_001478); acetyl-CoA carboxylase biotin carboxyl carrier protein: accB (SPYALAB49_001481).
Acetoacetyl-CoA => Acetyl-CoA. 2 Acetyl-CoA <=> CoA + Acetoacetyl-CoA (R00238, EC 2.3.1.9). Catalysed by acetyl-CoA C-acetyltransferase: SPYALAB49_000157, SPYALAB49_000473, SPYALAB49_001385.
Phosphoenolpyruvate => Oxaloacetate. Orthophosphate + Oxaloacetate <=> H2O + Phosphoenolpyruvate + CO2 (R00345, EC 4.1.1.31). Catalysed by phosphoenolpyruvate carboxylase: SPYALAB49_000536.
Formate + Tetrahydrofolate => 10-Formyltetrahydrofolate. Tetrahydrofolate + Formate + ATP <=> ADP + Orthophosphate + 10-Formyltetrahydrofolate (R00943, EC 6.3.4.3). Catalysed by formate--tetrahydrofolate ligase: fhs1 (SPYALAB49_000918), fhs (SPYALAB49_001755).
10-Formyltetrahydrofolate => 5,10-Methenyltetrahydrofolate. 5,10-Methenyltetrahydrofolate + H2O <=> 10-Formyltetrahydrofolate + H+ (R01655, EC 3.5.4.9). Catalysed by methylenetetrahydrofolate dehydrogenase (NADP+) / methenyltetrahydrofolate cyclohydrolase: SPYALAB49_001216; methenyltetrahydrofolate cyclohydrolase: fchA (SPYALAB49_001754).
5,10-Methenyltetrahydrofolate => 5,10-Methylenetetrahydrofolate. 5,10-Methylenetetrahydrofolate + NADP+ <=> 5,10-Methenyltetrahydrofolate + NADPH (R01220, EC 1.5.1.5). Catalysed by methylenetetrahydrofolate dehydrogenase (NADP+) / methenyltetrahydrofolate cyclohydrolase: SPYALAB49_001216.

[Modules complete in this genome]
Phosphate acetyltransferase-acetate kinase pathway, acetyl-CoA => acetate (M00579)
